(5Z)-dodecenoate biosynthesis II in Edwardsiella ictaluri
Subsystem of Edwardsiella_ictaluri_Metacyc (JunGeng/Microbiota-D3), a genome-scale metabolic model of Edwardsiella ictaluri. It holds 4 reactions and 4 genes.

- O-(S-2E-decenoylpantetheine-4'-phosphoryl)-L-serine residue <-> Cis-delta-3-decenoyl-ACPs in the system. trans-2-decenoyl-ACP isomerase;(2E)-dec-2-enoyl-[acp] isomerase;trans-2-decenoyl-[acyl-carrier-protein] isomerase;trans-2-decenoyl-[acyl-carrier protein] isomerase (EC 5.3.3.14), encoded by fabA [WP_015870743.1].
- Cis-delta-3-decenoyl-ACPs + Malonyl-acyl-carrierprotein- + H+ -> Acyl carrier protein + CO2 + O-[S-3-oxo-(5Z-dodecenoylpantetheine)-4'-phosphoryl]-L-serine residue in the system. (5Z)-3-oxo-dodec-5-enoyl-[acp] synthase;beta-keto-cis-Delta5-dodecenoyl-[acp] synthase (EC 2.3.1.179, 2.3.1.41), encoded by fabB [WP_015871998.1]. PMID 11566998.
- NADPH + H+ + O-[S-3-oxo-(5Z-dodecenoylpantetheine)-4'-phosphoryl]-L-serine residue -> NADP+ + O-[S-(3R)-hydroxy-(5Z)-dodecenoylpantetheine-4'-phosphoryl]-L-serine residue in the system. 3-oxo-cis-Delta5-dodecenoyl-[acp] reductase (EC 1.1.1.100), encoded by fabG [WP_015871657.1].
- O-[S-(3R)-hydroxy-(5Z)-dodecenoylpantetheine-4'-phosphoryl]-L-serine residue -> O-[S-(2E,5Z-dodecadienoylpantetheine)-4'-phosphoryl]-L-serine residue + H2O in the system. 3-hydroxy cis Delta5-dodecenoyl-[acp] dehydratase (EC 4.2.1.59), encoded by fabZ [WP_035609348.1].

Genes: fabZ, fabA, fabB, fabG